# Biosynthesis of nucleotide sugars - Pseudomonas frederiksbergensis
KEGG pathway pfk01250
Organism: Pseudomonas frederiksbergensis (Prokaryotes > Bacteria > other Gammaproteobacteria > Pseudomonas)
Derived from the reference map by orthology, which does not show that the pathway is active here.
Class: Pathway map

## UDP-MurNAc biosynthesis, Fru-6P => UDP-MurNAc (module M00995, complete in this genome)
(1) D-Fructose 6-phosphate => D-Glucosamine 6-phosphate. L-Glutamine + D-Fructose 6-phosphate <=> L-Glutamate + D-Glucosamine 6-phosphate (R00768, EC 2.6.1.16). Catalysed by glutamine---fructose-6-phosphate transaminase (isomerizing): PFAS1_11230, PFAS1_16925.
(2) D-Glucosamine 6-phosphate => alpha-D-Glucosamine 1-phosphate. alpha-D-Glucosamine 1-phosphate <=> D-Glucosamine 6-phosphate (R02060, EC 5.4.2.10). Catalysed by phosphoglucosamine mutase: PFAS1_07330.
(3) alpha-D-Glucosamine 1-phosphate => N-Acetyl-alpha-D-glucosamine 1-phosphate. Acetyl-CoA + alpha-D-Glucosamine 1-phosphate <=> CoA + N-Acetyl-alpha-D-glucosamine 1-phosphate (R05332, EC 2.3.1.157). Catalysed by bifunctional UDP-N-acetylglucosamine pyrophosphorylase / glucosamine-1-phosphate N-acetyltransferase: PFAS1_11220.
(4) N-Acetyl-alpha-D-glucosamine 1-phosphate => UDP-N-acetyl-alpha-D-glucosamine. UTP + N-Acetyl-alpha-D-glucosamine 1-phosphate <=> Diphosphate + UDP-N-acetyl-alpha-D-glucosamine (R00416, EC 2.7.7.23). Catalysed by bifunctional UDP-N-acetylglucosamine pyrophosphorylase / glucosamine-1-phosphate N-acetyltransferase: PFAS1_11220.
(5) UDP-N-acetyl-alpha-D-glucosamine => UDP-N-acetyl-3-(1-carboxyvinyl)-D-glucosamine. Phosphoenolpyruvate + UDP-N-acetyl-alpha-D-glucosamine <=> UDP-N-acetyl-3-(1-carboxyvinyl)-D-glucosamine + Orthophosphate (R00660, EC 2.5.1.7). Catalysed by UDP-N-acetylglucosamine 1-carboxyvinyltransferase: PFAS1_06820.
(6) UDP-N-acetyl-3-(1-carboxyvinyl)-D-glucosamine => UDP-N-acetylmuramate. UDP-N-acetylmuramate + NAD+ <=> UDP-N-acetyl-3-(1-carboxyvinyl)-D-glucosamine + NADH + H+ (R03191, EC 1.3.1.98). Catalysed by UDP-N-acetylmuramate dehydrogenase: PFAS1_03655. Alternatively: UDP-N-acetylmuramate + NADP+ <=> UDP-N-acetyl-3-(1-carboxyvinyl)-D-glucosamine + NADPH + H+ (R03192, EC 1.3.1.98). Catalysed by UDP-N-acetylmuramate dehydrogenase: PFAS1_03655.

## CMP-KDO biosynthesis, ribulose-5P => CMP-KDO (module M00063, complete in this genome)
(1) D-Ribulose 5-phosphate => D-Arabinose 5-phosphate. D-Arabinose 5-phosphate <=> D-Ribulose 5-phosphate (R01530, EC 5.3.1.13). Catalysed by arabinose-5-phosphate isomerase: PFAS1_06855.
(2) D-Arabinose 5-phosphate => 3-Deoxy-D-manno-octulosonate 8-phosphate. 3-Deoxy-D-manno-octulosonate 8-phosphate + Orthophosphate <=> Phosphoenolpyruvate + D-Arabinose 5-phosphate + H2O (R03254, EC 2.5.1.55). Catalysed by 2-dehydro-3-deoxyphosphooctonate aldolase (KDO 8-P synthase): PFAS1_17465.
(3) 3-Deoxy-D-manno-octulosonate 8-phosphate => 3-Deoxy-D-manno-octulosonate. 3-Deoxy-D-manno-octulosonate 8-phosphate + H2O <=> 3-Deoxy-D-manno-octulosonate + Orthophosphate (R03350, EC 3.1.3.45). Catalysed by 3-deoxy-D-manno-octulosonate 8-phosphate phosphatase (KDO 8-P phosphatase): PFAS1_06860.
(4) 3-Deoxy-D-manno-octulosonate => CMP-3-deoxy-D-manno-octulosonate. CTP + 3-Deoxy-D-manno-octulosonate <=> Diphosphate + CMP-3-deoxy-D-manno-octulosonate (R03351, EC 2.7.7.38). Catalysed by 3-deoxy-manno-octulosonate cytidylyltransferase (CMP-KDO synthetase): PFAS1_03665.

## dTDP-L-Rha biosynthesis, Glc-1P => dTDP-L-Rha (module M00793, complete in this genome)
(1) D-Glucose 1-phosphate => dTDP-glucose. dTTP + D-Glucose 1-phosphate <=> Diphosphate + dTDP-glucose (R02328, EC 2.7.7.24). Catalysed by glucose-1-phosphate thymidylyltransferase: PFAS1_19990.
(2) dTDP-glucose => dTDP-4-oxo-6-deoxy-D-glucose. dTDP-glucose <=> dTDP-4-oxo-6-deoxy-D-glucose + H2O (R06513, EC 4.2.1.46). Catalysed by dTDP-glucose 4,6-dehydratase: PFAS1_19925, PFAS1_20000.
(3) dTDP-4-oxo-6-deoxy-D-glucose <=> dTDP-4-dehydro-beta-L-rhamnose (R06514, EC 5.1.3.13). Catalysed by dTDP-4-dehydrorhamnose 3,5-epimerase: PFAS1_09770, PFAS1_19985.
(4) dTDP-4-dehydro-beta-L-rhamnose => dTDP-L-rhamnose. dTDP-L-rhamnose + NADP+ <=> dTDP-4-dehydro-beta-L-rhamnose + NADPH + H+ (R02777, EC 1.1.1.133). Catalysed by dTDP-4-dehydrorhamnose reductase: PFAS1_14575, PFAS1_19930, PFAS1_19995.

## UDP-MurNAc biosynthesis, anhMurNAc => UDP-MurNAc (module M00996, complete in this genome)
(1) 1,6-Anhydro-N-acetyl-beta-muramate => N-Acetylmuramic acid 6-phosphate. ATP + 1,6-Anhydro-N-acetyl-beta-muramate + H2O <=> ADP + N-Acetylmuramic acid 6-phosphate (R12755, EC 2.7.1.170). Catalysed by anhydro-N-acetylmuramic acid kinase: PFAS1_14140.
(2) N-Acetylmuramic acid 6-phosphate => N-Acetylmuramate. N-Acetylmuramic acid 6-phosphate + H2O <=> N-Acetylmuramate + Orthophosphate (R11785, EC 3.1.3.105). Catalysed by N-acetyl-D-muramate 6-phosphate phosphatase: PFAS1_19855.
(3) N-Acetylmuramate => N-Acetylmuramic acid alpha-1-phosphate. N-Acetylmuramate + ATP <=> N-Acetylmuramic acid alpha-1-phosphate + ADP (R11024, EC 2.7.1.221). Catalysed by N-acetylmuramate 1-kinase: PFAS1_13995.
(4) N-Acetylmuramic acid alpha-1-phosphate => UDP-N-acetylmuramate. N-Acetylmuramic acid alpha-1-phosphate + UTP <=> UDP-N-acetylmuramate + Diphosphate (R11025, EC 2.7.7.99). Catalysed by N-acetyl-alpha-D-muramate 1-phosphate uridylyltransferase: PFAS1_14000.

## UDP-Glc biosynthesis, Glc => UDP-Glc (module M00549, complete in this genome)
(1) alpha-D-Glucose => alpha-D-Glucose 6-phosphate. ATP + alpha-D-Glucose <=> ADP + alpha-D-Glucose 6-phosphate (R01786, EC 2.7.1.2). Catalysed by glucokinase: PFAS1_04815.
(2) alpha-D-Glucose 6-phosphate => D-Glucose 1-phosphate. D-Glucose 1-phosphate <=> alpha-D-Glucose 6-phosphate (R00959, EC 5.4.2.2). Catalysed by phosphoglucomutase: PFAS1_26445; phosphomannomutase / phosphoglucomutase: PFAS1_11925, PFAS1_19940.
(3) D-Glucose 1-phosphate => UDP-glucose. UTP + D-Glucose 1-phosphate <=> Diphosphate + UDP-glucose (R00289, EC 2.7.7.9). Catalysed by UTP--glucose-1-phosphate uridylyltransferase: PFAS1_25265.

## UDP-QuiNAc biosynthesis, UDP-GlcNAc => UDP-QuiNAc (module M01009, complete in this genome)
(1) UDP-N-acetyl-alpha-D-glucosamine => UDP-2-acetamido-4-dehydro-2,6-dideoxyglucose. UDP-N-acetyl-alpha-D-glucosamine <=> UDP-2-acetamido-4-dehydro-2,6-dideoxyglucose + H2O (R10266, EC 4.2.1.135). Catalysed by UDP-N-acetylglucosamine 4,6-dehydratase: PFAS1_20095.
(2) UDP-2-acetamido-4-dehydro-2,6-dideoxyglucose => UDP-2-acetamido-2,6-dideoxy-alpha-D-glucose. UDP-2-acetamido-4-dehydro-2,6-dideoxyglucose + NADPH + H+ <=> UDP-2-acetamido-2,6-dideoxy-alpha-D-glucose + NADP+ (R12556, EC 1.1.1.426). Catalysed by UDP-N-acetyl-alpha-D-quinovosamine dehydrogenase: PFAS1_20085. Alternatively: UDP-2-acetamido-4-dehydro-2,6-dideoxyglucose + NADH + H+ <=> UDP-2-acetamido-2,6-dideoxy-alpha-D-glucose + NAD+ (R12760, EC 1.1.1.426). Catalysed by UDP-N-acetyl-alpha-D-quinovosamine dehydrogenase: PFAS1_20085.

## GDP-Man biosynthesis, Fru-6P => GDP-Man (module M01000, complete in this genome)
(1) D-Fructose 6-phosphate <=> D-Mannose 6-phosphate. D-Mannose 6-phosphate <=> D-Fructose 6-phosphate (R00772, EC 5.3.1.8). Catalysed by mannose-1-phosphate guanylyltransferase / mannose-6-phosphate isomerase: PFAS1_06390, PFAS1_19935.
(2) D-Mannose 6-phosphate <=> D-Mannose 1-phosphate (R01818, EC 5.4.2.8). Catalysed by phosphomannomutase / phosphoglucomutase: PFAS1_11925, PFAS1_19940.
(3) D-Mannose 1-phosphate => GDP-mannose. GTP + D-Mannose 1-phosphate <=> Diphosphate + GDP-mannose (R00885, EC 2.7.7.13). Catalysed by mannose-1-phosphate guanylyltransferase / mannose-6-phosphate isomerase: PFAS1_06390, PFAS1_19935.

## GDP-6-deoxy-Tal biosynthesis, GDP-Man => GDP-6-deoxy-Tal (module M01019, complete in this genome)
(1) GDP-mannose => GDP-4-dehydro-6-deoxy-D-mannose. GDP-mannose <=> GDP-4-dehydro-6-deoxy-D-mannose + H2O (R00888, EC 4.2.1.47). Catalysed by GDPmannose 4,6-dehydratase: PFAS1_20065.
(2) GDP-4-dehydro-6-deoxy-D-mannose => GDP-6-deoxy-D-talose. GDP-6-deoxy-D-talose + NAD+ <=> GDP-4-dehydro-6-deoxy-D-mannose + NADH + H+ (R03396, EC 1.1.1.135). Catalysed by GDP-6-deoxy-D-talose 4-dehydrogenase: PFAS1_20070. Alternatively: GDP-6-deoxy-D-talose + NADP+ <=> GDP-4-dehydro-6-deoxy-D-mannose + NADPH + H+ (R03398, EC 1.1.1.135). Catalysed by GDP-6-deoxy-D-talose 4-dehydrogenase: PFAS1_20070.

## UDP-GlcA/GalA biosynthesis, UDP-Glc => UDP-GlcA => UDP-GalA (module M00999, complete in this genome)
(1) UDP-glucose => UDP-glucuronate. UDP-glucose + H2O + 2 NAD+ <=> UDP-glucuronate + 2 NADH + 2 H+ (R00286, EC 1.1.1.22). Catalysed by UDPglucose 6-dehydrogenase: PFAS1_20010, PFAS1_25905.
(2) UDP-glucuronate <=> UDP-D-galacturonate (R01385, EC 5.1.3.6). Catalysed by UDP-glucuronate 4-epimerase: PFAS1_02210.

## ADP-LDmanHep biosynthesis, sedoheptulose-7P => ADP-LDmanHep (module M00064, partly present)
(1) Sedoheptulose 7-phosphate <=> D-glycero-beta-D-manno-Heptose 7-phosphate (R05645, EC 5.3.1.28). Catalysed by D-sedoheptulose 7-phosphate isomerase: PFAS1_16565.
(2) D-glycero-beta-D-manno-Heptose 7-phosphate => D-glycero-beta-D-manno-Heptose 1,7-bisphosphate. ATP + D-glycero-beta-D-manno-Heptose 7-phosphate <=> ADP + D-glycero-beta-D-manno-Heptose 1,7-bisphosphate (R05646, EC 2.7.1.167). Catalysed by D-beta-D-heptose 7-phosphate kinase / D-beta-D-heptose 1-phosphate adenosyltransferase: PFAS1_08735.
(3) D-glycero-beta-D-manno-Heptose 1,7-bisphosphate => D-glycero-beta-D-manno-Heptose 1-phosphate. D-glycero-beta-D-manno-Heptose 1,7-bisphosphate + H2O <=> D-glycero-beta-D-manno-Heptose 1-phosphate + Orthophosphate (R05647, EC 3.1.3.82). Catalysed by D-glycero-D-manno-heptose 1,7-bisphosphate phosphatase: PFAS1_10955.
(4) D-glycero-beta-D-manno-Heptose 1-phosphate => ADP-D-glycero-beta-D-manno-heptose. ATP + D-glycero-beta-D-manno-Heptose 1-phosphate <=> Diphosphate + ADP-D-glycero-beta-D-manno-heptose (R05644, EC 2.7.7.70). Catalysed by D-beta-D-heptose 7-phosphate kinase / D-beta-D-heptose 1-phosphate adenosyltransferase: PFAS1_08735.
(5) ADP-D-glycero-beta-D-manno-heptose => ADP-L-glycero-beta-D-manno-heptose. Reaction R05176. No gene is listed for this step.

## GDP-DDmanHep biosynthesis, sedoheptulose-7P => GDP-DDmanHep (module M01028, partly present)
(1) Sedoheptulose 7-phosphate <=> D-glycero-alpha-D-manno-Heptose 7-phosphate (R09769, EC 5.3.1.28). Catalysed by D-sedoheptulose 7-phosphate isomerase: PFAS1_16565.
(2) D-glycero-alpha-D-manno-Heptose 7-phosphate => D-glycero-alpha-D-manno-Heptose 1,7-bisphosphate. Reaction R09770. No gene is listed for this step.
(3) D-glycero-alpha-D-manno-Heptose 1,7-bisphosphate => D-glycero-alpha-D-manno-Heptose 1-phosphate. D-glycero-alpha-D-manno-Heptose 1,7-bisphosphate + H2O <=> D-glycero-alpha-D-manno-Heptose 1-phosphate + Orthophosphate (R09771, EC 3.1.3.83). Catalysed by D-glycero-D-manno-heptose 1,7-bisphosphate phosphatase: PFAS1_10955.
(4) D-glycero-alpha-D-manno-Heptose 1-phosphate => GDP-D-glycero-alpha-D-manno-heptose. Reaction R09772. No gene is listed for this step.

## Further reactions
CDP-4-dehydro-6-deoxy-D-glucose => CDP-4-dehydro-3,6-dideoxy-D-glucose. CDP-4-dehydro-3,6-dideoxy-D-glucose + NAD+ + H2O <=> CDP-4-dehydro-6-deoxy-D-glucose + NADH + H+ (R03391, EC 1.17.1.1). Catalysed by CDP-4-dehydro-6-deoxyglucose reductase, E3: PFAS1_12410.
CDP-4-dehydro-6-deoxy-D-glucose => CDP-4-dehydro-3,6-dideoxy-D-glucose. CDP-4-dehydro-3,6-dideoxy-D-glucose + NADP+ + H2O <=> CDP-4-dehydro-6-deoxy-D-glucose + NADPH + H+ (R03392, EC 1.17.1.1). Catalysed by CDP-4-dehydro-6-deoxyglucose reductase, E3: PFAS1_12410.
UDP-N-acetyl-alpha-D-glucosamine <=> UDP-N-acetyl-D-mannosamine (R00420, EC 5.1.3.14). Catalysed by UDP-N-acetylglucosamine 2-epimerase (non-hydrolysing): PFAS1_27555.
UDP-glucose <=> UDP-alpha-D-galactose (R00291, EC 5.1.3.2). Catalysed by UDP-glucose 4-epimerase: PFAS1_00145, PFAS1_14580, PFAS1_28430.
GDP-mannose => GDP-D-mannuronate. GDP-mannose + H2O + 2 NAD+ <=> GDP-D-mannuronate + 2 NADH + 2 H+ (R00880, EC 1.1.1.132). Catalysed by GDP-mannose 6-dehydrogenase: PFAS1_06330.
alpha-D-Glucose 6-phosphate <=> D-Fructose 6-phosphate (R13199, EC 5.3.1.9). Catalysed by glucose-6-phosphate isomerase: PFAS1_15725.
N-Acetyl-D-glucosamine => N-Acetyl-alpha-D-glucosamine 1-phosphate. N-Acetyl-D-glucosamine + ATP <=> N-Acetyl-alpha-D-glucosamine 1-phosphate + ADP (R08968, EC 2.7.1.162, 2.7.1.-). Catalysed by N-acetylmuramate 1-kinase: PFAS1_13995.
D-Fructose => D-Fructose 6-phosphate. ATP + D-Fructose <=> ADP + D-Fructose 6-phosphate (R00760, EC 2.7.1.4). Catalysed by fructokinase: PFAS1_26585.

## Modules complete in this genome
CMP-KDO biosynthesis, ribulose-5P => CMP-KDO (M00063)
UDP-Glc biosynthesis, Glc => UDP-Glc (M00549)
dTDP-L-Rha biosynthesis, Glc-1P => dTDP-L-Rha (M00793)
UDP-GlcNAc biosynthesis, prokaryotes, Fru-6P => UDP-GlcNAc (M00909)
UDP-MurNAc biosynthesis, Fru-6P => UDP-MurNAc (M00995)
UDP-GlcA/GalA biosynthesis, UDP-Glc => UDP-GlcA => UDP-GalA (M00999)
UDP-QuiNAc biosynthesis, UDP-GlcNAc => UDP-QuiNAc (M01009)
UDP-MurNAc biosynthesis, anhMurNAc => UDP-MurNAc (M00996)
GDP-Man biosynthesis, Fru-6P => GDP-Man (M01000)
GDP-6-deoxy-Tal biosynthesis, GDP-Man => GDP-6-deoxy-Tal (M01019)
